Fatty acid biosynthesis in Streptococcus intermedius
Subsystem of 1338.85 (emmamglass/PATHGENN), a genome-scale metabolic model of Streptococcus intermedius. It holds 35 reactions and 14 genes.
The model file names no subsystems; reactions are grouped by the subsystem or pathway that their identifiers have in BiGG, VMH, KEGG or MetaCyc, so a group may be only a fragment of its pathway.
Gene identifiers with a prefix, such as siu:SII_1204, appear to be sequence matches in KEGG and can belong to other species.

- R-3-hydroxypalmitoyl-acyl-carrierprotein- + NADP + 2 H+ <-> 3-oxohexadecanoyl-acp + NADPH in the cytosol. (3R)-3-Hydroxypalmitoyl-[acyl-carrier-protein]:NADP+ oxidoreductase (EC 1.1.1.100, 2.3.1.85, 2.3.1.86), encoded by siu:SII_1204 or dwd:DSCW_59070 or sie:SCIM_0276.
- Myristoyl-ACP + Malonyl-acyl-carrierprotein- <-> CO2 + 3-oxohexadecanoyl-acp + ACP in the cytosol. 3-oxoacyl-[acyl-carrier-protein] synthase (EC 2.3.1.179, 2.3.1.180, 2.3.1.41), encoded by sie:SCIM_0277.
- Octanoyl-ACP + H2O <-> octanoate + H+ + ACP in the cytosol. Fatty-Acyl-Acp Hydrolase (N-C8:0) (EC 3.1.2.-, 3.1.2.14), encoded by sie:SCIM_1444 or sie:SCIM_0723.
- Decanoyl-ACP + H2O <-> Decanoate + H+ + ACP in the cytosol. Fatty-Acyl-Acp Hydrolase (N-C10:0) (EC 3.1.2.-, 3.1.2.14), encoded by sie:SCIM_1444 or sie:SCIM_0723.
- Dodecanoyl-ACP + H2O <-> ddca + H+ + ACP in the cytosol. 3.1.2.21-RXN (EC 3.1.2.14), encoded by sie:SCIM_1444 or sie:SCIM_0723.
- Butyryl-ACP + Malonyl-acyl-carrierprotein- <-> CO2 + 3-Oxohexanoyl-[acp] + ACP in the cytosol. 3-oxo-hexanoyl-[acyl-carrier protein] synthase (EC 2.3.1.179, 2.3.1.180, 2.3.1.41), encoded by sie:SCIM_0277.
- D-3-Hydroxyhexanoyl-[acp] + NADP <-> 3-Oxohexanoyl-[acp] + NADPH in the cytosol. 3-Hydroxyhexanoyl-[Acyl-Carrier Protein] Reductase (EC 1.1.1.100, 2.3.1.85, 2.3.1.86), encoded by siu:SII_1204 or dwd:DSCW_59070 or sie:SCIM_0276.
- Octanoyl-ACP + Malonyl-acyl-carrierprotein- <-> CO2 + 3-oxodecanoyl-acp + ACP in the cytosol. 3-oxo-decanoyl-[acyl-carrier protein] synthase (EC 2.3.1.179, 2.3.1.180, 2.3.1.41), encoded by sie:SCIM_0277.
- (R)-3-Hydroxydecanoyl-[acyl-carrier protein] + NADP <-> 3-oxodecanoyl-acp + NADPH + H+ in the cytosol. (3R)-3-Hydroxydecanoyl-[acyl-carrier-protein]:NADP+ oxidoreductase (EC 1.1.1.100, 2.3.1.85, 2.3.1.86), encoded by siu:SII_1204 or dwd:DSCW_59070 or sie:SCIM_0276.
- Dodecanoyl-ACP + Malonyl-acyl-carrierprotein- <-> CO2 + 3-oxotetradecanoyl-acp + ACP in the cytosol. Beta-Ketoacyl-Acp Synthetase (EC 2.3.1.179, 2.3.1.180, 2.3.1.41), encoded by sie:SCIM_0277.
- HMA + NADP <-> 3-oxotetradecanoyl-acp + NADPH in the cytosol. 3-Oxo-Meristoyl-[Acyl-Carrier Protein] Reductase (EC 1.1.1.100, 2.3.1.85, 2.3.1.86), encoded by siu:SII_1204 or dwd:DSCW_59070 or sie:SCIM_0276.
- Hexanoyl-ACP + H+ + Malonyl-acyl-carrierprotein- <-> CO2 + 3-oxooctanoyl-acp + ACP in the cytosol. 3-oxo-octanoyl-[acyl-carrier protein] synthase (EC 2.3.1.179, 2.3.1.180, 2.3.1.41), encoded by sie:SCIM_0277.
- (R)-3-Hydroxyoctanoyl-[acyl-carrier protein] + NADP <-> 3-oxooctanoyl-acp + NADPH + H+ in the cytosol. (3R)-3-Hydroxyoctanoyl-[acyl-carrier-protein]:NADP+ oxidoreductase (EC 1.1.1.100, 2.3.1.85, 2.3.1.86), encoded by siu:SII_1204 or dwd:DSCW_59070 or sie:SCIM_0276.
- Acetyl-ACP + Malonyl-acyl-carrierprotein- <-> CO2 + Acetoacetyl-ACP + ACP in the cytosol. Acetoacetyl-[Acyl-Carrier Protein] Synthase (EC 2.3.1.179, 2.3.1.180, 2.3.1.41), encoded by sie:SCIM_0277.
- (R)-3-Hydroxybutanoyl-[acyl-carrier protein] + NADP <-> Acetoacetyl-ACP + NADPH in the cytosol. (3R)-3-Hydroxybutanoyl-[acyl-carrier protein]:NADP+ oxidoreductase (EC 1.1.1.100, 2.3.1.85, 2.3.1.86), encoded by siu:SII_1204 or dwd:DSCW_59070 or sie:SCIM_0276.
- Decanoyl-ACP + Malonyl-acyl-carrierprotein- <-> CO2 + 3-oxododecanoyl-acp + ACP in the cytosol. 3-oxo-dodecanoyl-[acyl-carrier protein] synthase (EC 2.3.1.179, 2.3.1.180, 2.3.1.41), encoded by sie:SCIM_0277.
- D-3-Hydroxydodecanoyl-[acp] + NADP <-> 3-oxododecanoyl-acp + NADPH in the cytosol. 3-Oxo-Dodecanoyl-[Acyl-Carrier Protein] Reductase (EC 1.1.1.100, 2.3.1.85, 2.3.1.86), encoded by siu:SII_1204 or dwd:DSCW_59070 or sie:SCIM_0276.
- hexadecanoyl-acp + H+ + Malonyl-acyl-carrierprotein- <-> 3-Oxostearoyl-[acp] + CO2 + ACP in the cytosol. 3-Oxoacyl-[Acyl-Carrier-Protein] Synthase Homolog (EC 2.3.1.-, 2.3.1.179, 2.3.1.41), encoded by sie:SCIM_0277.
- H+ + Malonyl-CoA + ACP <-> CoA + Malonyl-acyl-carrierprotein- in the cytosol. FabD (EC 2.3.1.39, 2.3.1.85, 2.3.1.86), encoded by siu:SII_1425.
- H2CO3 + ATP + Acetyl-CoA -> Malonyl-CoA + ADP + Phosphate + H+ in the cytosol. ACCOACr (EC 6.4.1.2), encoded by sie:SCIM_0278 or sie:SCIM_0282 or sie:SCIM_0281 or sie:SCIM_0280.
- NAD + Butyryl-ACP <-> But-2-enoyl-[acyl-carrier protein] + NADH + 2 H+ in the cytosol. 2enoyl-acp reductase (c4:0) (EC 1.3.1.9, 2.3.1.86), encoded by sie:SCIM_0274.
- (R)-3-Hydroxybutanoyl-[acyl-carrier protein] <-> H2O + But-2-enoyl-[acyl-carrier protein] in the cytosol. Crotonoyl-[Acyl-Carrier-Protein] Hydratase (EC 4.2.1.58), encoded by sie:SCIM_0279.
- NAD + Myristoyl-ACP <-> (2E)-Tetradecenoyl-[acp] + NADH + 2 H+ in the cytosol. C-acyltransferase(decarboxylating, oxoacyl- and enoyl-reducing) (EC 1.3.1.9, 2.3.1.86), encoded by sie:SCIM_0274.
- HMA <-> H2O + (2E)-Tetradecenoyl-[acp] in the cytosol. Fatty-Acid Synthase (EC 2.3.1.85, 2.3.1.86, 4.2.1.59), encoded by sie:SCIM_0279.
- NAD + Dodecanoyl-ACP <-> (2E)-Dodecenoyl-[acp] + NADH + 2 H+ in the cytosol. Trans Dodec-2-Enoyl-[Acp] Reductase (EC 1.3.1.9, 2.3.1.86), encoded by sie:SCIM_0274.
- D-3-Hydroxydodecanoyl-[acp] <-> H2O + (2E)-Dodecenoyl-[acp] in the cytosol. Fatty-Acid Synthase (EC 2.3.1.85, 2.3.1.86, 4.2.1.58), encoded by sie:SCIM_0279.
- NAD + hexadecanoyl-acp <-> (2E)-Hexadecenoyl-[acp] + NADH + H+ in the cytosol. 2enoyl-acp reductase (c16:0) (EC 1.3.1.9, 2.3.1.86), encoded by sie:SCIM_0274.
- 2 H+ + R-3-hydroxypalmitoyl-acyl-carrierprotein- <-> H2O + (2E)-Hexadecenoyl-[acp] in the cytosol. Fatty-Acid Synthase (EC 2.3.1.85, 2.3.1.86, 4.2.1.61), encoded by sie:SCIM_0279.
- NAD + Octanoyl-ACP <-> (2E)-Octenoyl-[acp] + NADH + H+ in the cytosol. Trans Oct-2-Enoyl-[Acp] Reductase (EC 1.3.1.9, 2.3.1.86), encoded by sie:SCIM_0274.
- (R)-3-Hydroxyoctanoyl-[acyl-carrier protein] <-> H2O + (2E)-Octenoyl-[acp] in the cytosol. Fatty-Acid Synthase (EC 2.3.1.85, 2.3.1.86, 4.2.1.58), encoded by sie:SCIM_0279.
- NAD + Decanoyl-ACP <-> NADH + 2 H+ + (2E)-Decenoyl-[acp] in the cytosol. 2enoyl-acp reductase (c10:0) (EC 1.3.1.9, 2.3.1.86), encoded by sie:SCIM_0274.
- (2E)-Decenoyl-[acp] <-> cis-3-Decenoyl-[acyl-carrier protein] in the cytosol. decenoyl-[acyl-carrier-protein] delta2-trans-delta3-cis-isomerase (EC 5.3.3.14), encoded by sib:SIR_1443.
- (R)-3-Hydroxydecanoyl-[acyl-carrier protein] <-> H2O + H+ + (2E)-Decenoyl-[acp] in the cytosol. Fatty-Acid Synthase (EC 2.3.1.85, 2.3.1.86, 4.2.1.58), encoded by sie:SCIM_0279.
- NAD + Hexanoyl-ACP <-> (2E)-Hexenoyl-[acp] + NADH + H+ in the cytosol. Trans Hex-2-Enoyl-[Acp]-Reductase (EC 1.3.1.9, 2.3.1.86), encoded by sie:SCIM_0274.
- D-3-Hydroxyhexanoyl-[acp] <-> H2O + (2E)-Hexenoyl-[acp] in the cytosol. Fatty-Acid Synthase (EC 2.3.1.85, 2.3.1.86, 4.2.1.58), encoded by sie:SCIM_0279.

Genes: siu:SII_1204, dwd:DSCW_59070, sie:SCIM_0276, sie:SCIM_0278, sie:SCIM_0282, sie:SCIM_0281, sie:SCIM_0280, sie:SCIM_1444, sie:SCIM_0723, sib:SIR_1443, sie:SCIM_0277, siu:SII_1425, sie:SCIM_0274, sie:SCIM_0279